Butanoate metabolism - Faecalibacterium duncaniae JCM 31915
KEGG pathway fdu00650
Organism: Faecalibacterium duncaniae JCM 31915 (Prokaryotes > Bacteria > Clostridia > Faecalibacterium)
Genes are placed on KEGG's reference pathway by orthology. The organism may not use every step.
Class: Metabolism > Carbohydrate metabolism

## Reactions
  Acetyl-CoA <=> Acetoacetyl-CoA. 2 Acetyl-CoA <=> CoA + Acetoacetyl-CoA (R00238, EC 2.3.1.9). Catalysed by acetyl-CoA C-acetyltransferase: GXM22_07060.
  Propan-2-ol <=> Acetone. Propan-2-ol + NAD+ <=> Acetone + NADH + H+ (R10703, EC 1.1.1.-). Catalysed by alcohol dehydrogenase: GXM22_05580.
  Succinate <=> Fumarate. Quinone + Succinate <=> Hydroquinone + Fumarate (R02164, EC 1.3.5.1). Catalysed by succinate dehydrogenase flavoprotein subunit: GXM22_03310; succinate dehydrogenase iron-sulfur subunit: GXM22_03305.
  Pyruvate => Acetyl-CoA. Acetyl-CoA + Formate <=> CoA + Pyruvate (R00212, EC 2.3.1.54). Catalysed by formate C-acetyltransferase: pflB (GXM22_12065).
  Pyruvate => (S)-2-Acetolactate. (S)-2-Acetolactate + CO2 <=> 2 Pyruvate (R00226, EC 2.2.1.6). Catalysed by acetolactate synthase I/II/III large subunit: ilvB (GXM22_02630); acetolactate synthase I/III small subunit: ilvN (GXM22_02635).
  Pyruvate => Acetyl-CoA. 2 Reduced ferredoxin + Acetyl-CoA + CO2 + 2 H+ <=> 2 Oxidized ferredoxin + Pyruvate + CoA (R01196, EC 1.2.7.1). Catalysed by pyruvate-ferredoxin/flavodoxin oxidoreductase: nifJ (GXM22_00060).
  Butanoyl-CoA => Crotonoyl-CoA. Butanoyl-CoA + FAD <=> FADH2 + Crotonoyl-CoA (R01175, EC 1.3.8.1). Catalysed by butyryl-CoA dehydrogenase: GXM22_07075.
  Crotonoyl-CoA <=> (S)-3-Hydroxybutanoyl-CoA. (S)-3-Hydroxybutanoyl-CoA <=> Crotonoyl-CoA + H2O (R03026, EC 4.2.1.150). Catalysed by short-chain-enoyl-CoA hydratase: GXM22_07065.
  (S)-3-Hydroxybutanoyl-CoA <=> Acetoacetyl-CoA. (S)-3-Hydroxybutanoyl-CoA + NADP+ <=> Acetoacetyl-CoA + NADPH + H+ (R01976, EC 1.1.1.157). Catalysed by 3-hydroxybutyryl-CoA dehydrogenase: GXM22_07070.
  Glutaconyl-1-CoA => Crotonoyl-CoA. Glutaconyl-1-CoA <=> Crotonoyl-CoA + CO2 (R03028, EC 1.3.8.6, 7.2.4.5). Catalysed by carboxybiotin decarboxylase: GXM22_08960, GXM22_05330; glutaconyl-CoA/methylmalonyl-CoA decarboxylase subunit gamma: GXM22_06890.
